One subsystem of AGORA2 Streptococcus pneumoniae JJA, a genome-scale metabolic model of Streptococcus pneumoniae JJA, version 2.01: 54 reactions and 25 genes.

- AMP + ATP ⇌ 2 ADP in the cytosol. Adenylate Kinase (EC 2.7.4.3), encoded by 488222.3.256_17.peg.
- AMP + triphosphate(5-) ⇌ ADP + Diphosphate in the cytosol. adenylate kinase (Inorganic triphosphate) (EC 2.7.4.3), encoded by SPJ_RS01210.
- AMP + GTP ⇌ ADP + GDP in the cytosol. Adentylate Kinase (GTP) (EC 2.7.4.10, 2.7.4.4), encoded by 488222.3.256_17.peg.
- ATP → 3,5-cyclic AMP(1-) + Diphosphate in the cytosol. Adenylate Cyclase (EC 4.6.1.1), encoded by SPJ_RS05170 or SPJ_RS05170.
- ADPribose + H2O → AMP + 2 H+ + alpha-D-Ribose 5-phosphate in the cytosol. ADPribose Diphosphatase (EC 3.6.1.13), encoded by SPJ_RS04655.
- H2O + adenosine 3,5-bismonophosphate(4-) → AMP + phosphate in the cytosol. 3, 5-Bisphosphate Nucleotidase (EC 3.1.3.7, 3.1.3.97), no gene assigned.
- ATP + Cytidine → ADP + CMP + H+ in the cytosol. ATPcytidine 5-Phosphotransferase (EC 2.7.1.213, 2.7.1.48), encoded by SPJ_RS05605.
- Cytidine + GTP → CMP + GDP + H+ in the cytosol. cytidine kinase (GTP) (EC 2.7.1.213, 2.7.1.48), encoded by SPJ_RS05605.
- ATP + CMP ⇌ ADP + CDP in the cytosol. Cytidylate Kinase (CMP) (EC 2.7.4.14, 2.7.4.25), encoded by SPJ_RS07470.
- AMP + CTP ⇌ ADP + CDP in the cytosol. adenylate kinase (CTP), encoded by 488222.3.256_17.peg.
- ATP + CDP ⇌ ADP + CTP in the cytosol. Nucleoside-Diphosphate Kinase (ATP:CDP) (EC 2.7.4.6), encoded by SPJ_RS09680.
- CTP + Reduced thioredoxin → dCTP + H2O + Oxidized thioredoxin in the cytosol. ribonucleoside-triphosphate reductase (CTP) (EC 1.17.4.2), encoded by SPJ_RS01075.
- AMP + dCTP ⇌ ADP + dCDP in the cytosol. adenylate kinase (dCTP), encoded by 488222.3.256_17.peg.
- ATP + dCMP ⇌ ADP + dCDP in the cytosol. Cytidylate Kinase (dCMP) (EC 2.7.4.13, 2.7.4.14, 2.7.4.25), encoded by SPJ_RS07470.
- ATP + dCDP ⇌ ADP + dCTP in the cytosol. Nucleoside-Diphosphate Kinase (ATP:dCDP) (EC 2.7.4.6), encoded by SPJ_RS09680.
- CDP + Reduced thioredoxin → dCDP + H2O + Oxidized thioredoxin in the cytosol. Ribonucleoside-Diphosphate Reductase (CDP) (EC 1.17.4.1), encoded by SPJ_RS05485 and SPJ_RS05480 and SPJ_RS00940.
- ATP + dGMP ⇌ ADP + dGDP in the cytosol. Deoxyguanylate Kinase (dGMP:ATP) (EC 2.7.4.12, 2.7.4.13, 2.7.4.8), encoded by SPJ_RS08120.
- AMP + dGTP ⇌ ADP + dGDP in the cytosol. adenylate kinase (dGTP), encoded by 488222.3.256_17.peg.
- ATP + dGDP ⇌ ADP + dGTP in the cytosol. Nucleoside-Diphosphate Kinase (ATP:dGDP) (EC 2.7.4.6), encoded by SPJ_RS09680.
- ATP + Deoxyuridine → ADP + dUMP + H+ in the cytosol. Deoxyuridine Kinase (ATP:Deoxyuridine) (EC 2.7.1.145, 2.7.1.21), encoded by SPJ_RS04795.
- dUMP + 5,10-Methylenetetrahydrofolate → 7,8-Dihydrofolate + dTMP in the cytosol. Thymidylate Synthase (EC 2.1.1.45), encoded by 488222.3.659_20.peg.
- ATP + dTMP → ADP + dTDP in the cytosol. DTMP Kinase (EC 2.7.4.12, 2.7.4.13, 2.7.4.9), encoded by SPJ_RS04375.
- AMP + dTTP ⇌ ADP + dTDP in the cytosol. adenylate kinase (dTTP), encoded by 488222.3.256_17.peg.
- ATP + dTDP ⇌ ADP + dTTP in the cytosol. Nucleoside-Diphosphate Kinase (ATP:dTDP) (EC 2.7.4.6), encoded by SPJ_RS09680.
- Deoxyuridine + phosphate ⇌ 2-Deoxy-D-ribose 1-phosphate + uracil in the cytosol. Deoxyuridine Phosphorylase (EC 2.4.2.1, 2.4.2.2, 2.4.2.3, 2.4.2.4), encoded by (SPJ_RS03830 or SPJ_RS03850) or SPJ_RS03880.
- ATP + GDP ⇌ ADP + GTP in the cytosol. Nucleoside-Diphosphate Kinase (ATP:GDP) (EC 2.7.4.6), encoded by SPJ_RS09680.
- ATP + UDP ⇌ ADP + UTP in the cytosol. Nucleoside-Diphosphate Kinase (ATP:UDP) (EC 2.7.4.6), encoded by 488222.3.2009_16.peg.
- ATP + Ammonium + UTP → ADP + CTP + 2 H+ + phosphate in the cytosol. CTP Synthase (NH3) (EC 6.3.4.2), encoded by SPJ_RS02345.
- Cytidine + UTP → CMP + H+ + UDP in the cytosol. UTPcytidine 5-phosphotransferase (EC 2.7.1.48), encoded by SPJ_RS05605.
- Reduced thioredoxin + UTP → dUTP + H2O + Oxidized thioredoxin in the cytosol. ribonucleoside-triphosphate reductase (UTP) (EC 1.17.4.2), encoded by SPJ_RS01075.
- AMP + dUTP ⇌ ADP + dUDP in the cytosol. adenylate kinase (dUTP), encoded by 488222.3.256_17.peg.
- ATP + dUDP ⇌ ADP + dUTP in the cytosol. Nucleoside-Diphosphate Kinase (ATP:dUDP) (EC 2.7.4.6), encoded by SPJ_RS09680.
- AMP + UTP ⇌ ADP + UDP in the cytosol. Uridine triphosphate:AMP phosphotransferase (EC 2.7.4.10), encoded by 488222.3.256_17.peg.
- H2O + Guanosine 3,5-bis(diphosphate) → GDP + Diphosphate in the cytosol. guanosine-3,5-bis(diphosphate) 3-diphosphatase (EC 3.1.7.2), encoded by SPJ_RS09270.
- Adenosine + phosphate ⇌ Adenine + alpha-D-Ribose 1-phosphate in the cytosol. Purine-Nucleoside Phosphorylase (Adenosine) (EC 2.4.2.1), encoded by SPJ_RS03850 or SPJ_RS03830.
- phosphate + xanthosine ⇌ alpha-D-Ribose 1-phosphate + Xanthine in the cytosol. Purine-Nucleoside Phosphorylase (Xanthosine) (EC 2.4.2.-, 2.4.2.1), encoded by SPJ_RS03830 or SPJ_RS03850.
- ADP + Reduced thioredoxin → dADP + H2O + Oxidized thioredoxin in the cytosol. Ribonucleoside-Diphosphate Reductase (ADP) (EC 1.17.4.1), encoded by SPJ_RS05480 and SPJ_RS05485 and SPJ_RS00940.
- AMP + dATP ⇌ ADP + dADP in the cytosol. adenylate kinase (dATP), encoded by 488222.3.256_17.peg.
- dATP + GMP ⇌ dADP + GDP in the cytosol. guanylate kinase (GMPdATP) (EC 2.7.4.8), encoded by SPJ_RS08120.
- ATP + dADP ⇌ ADP + dATP in the cytosol. Nucleoside-Diphosphate Kinase (ATP:dADP) (EC 2.7.4.6), encoded by SPJ_RS09680.
- ATP + dAMP(2-) ⇌ ADP + dADP in the cytosol. ATP:AMP Phosphotransferase Ec:2.7.4.11, encoded by SPJ_RS01210.
- GDP + Reduced thioredoxin → dGDP + H2O + Oxidized thioredoxin in the cytosol. Ribonucleoside-Diphosphate Reductase (GDP) (EC 1.17.4.1), encoded by SPJ_RS05480 and SPJ_RS05485 and SPJ_RS00940.
- Reduced thioredoxin + UDP → dUDP + H2O + Oxidized thioredoxin in the cytosol. Ribonucleoside-Diphosphate Reductase (UDP) (EC 1.17.4.1), encoded by SPJ_RS00940 and SPJ_RS05480 and SPJ_RS05485.
- ATP + Reduced thioredoxin → dATP + H2O + Oxidized thioredoxin in the cytosol. ribonucleoside-triphosphate reductase (ATP) (EC 1.17.4.2), encoded by SPJ_RS01075.
- GTP + Reduced thioredoxin → dGTP + H2O + Oxidized thioredoxin in the cytosol. ribonucleoside-triphosphate reductase (GTP) (EC 1.17.4.2), encoded by SPJ_RS01075.
- ATP + Thymidine → ADP + dTMP + H+ in the cytosol. Thymidine Kinase (ATP:Thymidine) (EC 2.7.1.145, 2.7.1.21), encoded by SPJ_RS04795.
- ATP + UMP ⇌ ADP + UDP in the cytosol. UMP Kinase (EC 2.7.4.14, 2.7.4.22, 2.7.4.4), no gene assigned.
- L-aspartate + GTP + IMP → N6-(1,2-Dicarboxyethyl)-AMP + GDP + 2 H+ + phosphate in the cytosol. Adenylosuccinate Synthase (EC 6.3.4.4), encoded by 488222.3.23.peg.
- Cytidine + ITP(3-) → CMP + H+ + IDP(3-) in the cytosol. ITPcytidine 5-phosphotransferase (EC 2.7.4.14), encoded by SPJ_RS07470.
- ATP + IDP(3-) ⇌ ADP + ITP(3-) in the cytosol. Nucleoside-Diphosphate Kinase (ATP:IDP) (EC 2.7.4.6), encoded by SPJ_RS09680.
- ATP + GMP ⇌ ADP + GDP in the cytosol. Guanylate Kinase (GMP:ATP) (EC 2.7.4.8), encoded by SPJ_RS08120.
- GMP + 2 H+ + NADPH → IMP + NADP+ + Ammonium in the cytosol. GMP Reductase (EC 1.7.1.7), encoded by 488222.3.1219.peg.
- H2O + IMP + NAD+ → H+ + NADH + Xanthosine 5-phosphate in the cytosol. IMP Dehydrogenase (EC 1.1.1.205), encoded by 488222.3.1414_19.peg.
- ATP + L-glutamine + H2O + Xanthosine 5-phosphate → AMP + L-glutamate + GMP + 2 H+ + Diphosphate in the cytosol. GMP Synthase (EC 6.3.5.2), encoded by 488222.3.2287_17.peg.

Genes: 488222.3.256_17.peg, SPJ_RS01210, SPJ_RS05170, SPJ_RS04655, 488222.3.23.peg, SPJ_RS02345, SPJ_RS05605, SPJ_RS07470, SPJ_RS08120, SPJ_RS04375, SPJ_RS04795, SPJ_RS03830, SPJ_RS03850, SPJ_RS03880, 488222.3.1219.peg, 488222.3.2287_17.peg, 488222.3.1414_19.peg, SPJ_RS09680, 488222.3.2009_16.peg, SPJ_RS09270, SPJ_RS05480, SPJ_RS05485, SPJ_RS00940, SPJ_RS01075, 488222.3.659_20.peg

Subsystem: Nucleotide interconversion